Andres (Talon-Jost/SynCom): heme degradation I
Organism: an organism or community that the file does not name
20 reactions.

reaction | equation | compartment | EC | gene rule | PMID
UDPglucuronate beta-D-glucuronosyltransferase(acceptor-unspecific) | UDPglucuronate + Estrone <-> UDP + Estrone glucuronide | cytosol | 2.4.1.17 | - | -
UDPglucuronate beta-D-glucuronosyltransferase(acceptor-unspecific) | 2 H+ + 2 UDPglucuronate + Bilirubin -> 2 UDP + Bilirubin-bisglucuronoside | cytosol | 2.4.1.17 | - | -
UDPglucuronate beta-D-glucuronosyltransferase(acceptor-unspecific) | UDPglucuronate + Androsterone <-> UDP + Androsterone glucuronide | cytosol | 2.4.1.17 | - | -
17beta-hydroxysteroid UDP-glucuronosyltransferase | UDPglucuronate + Testosterone <-> UDP + Testosterone glucuronide | cytosol | 2.4.1.17 | - | -
rxn02078 | H+ + UDPglucuronate + Tretin M -> UDP + Retinoyl glucuronide | cytosol | 2.4.1.17 | - | -
UDPglucuronate beta-D-glucuronosyltransferase(acceptor-unspecific) | UDPglucuronate + Estradiol <-> UDP + Estradiol-17beta 3-glucuronide | cytosol | 2.4.1.17 | - | -
UDPglucuronate beta-D-glucuronosyltransferase(acceptor-unspecific) | UDPglucuronate + Etiocholan-3alpha-ol-17-one <-> UDP + Etiocholan-3alpha-ol-17-one 3-glucuronide | cytosol | 2.4.1.17 | - | -
UDPglucuronate beta-D-glucuronosyltransferase(acceptor-unspecific) | UDPglucuronate + 2-Methoxyestrone <-> UDP + 2-Methoxyestrone 3-glucuronide | cytosol | 2.4.1.17 | - | -
UDPglucuronate beta-D-glucuronosyltransferase(acceptor-unspecific) | UDPglucuronate + 2-Methoxyestradiol-17beta <-> UDP + 2-Methoxy-estradiol-17beta 3-glucuronide | cytosol | 2.4.1.17 | - | -
UDPglucuronate beta-D-glucuronosyltransferase(acceptor-unspecific) | UDPglucuronate + Estriol <-> UDP + 16-Glucuronide-estriol | cytosol | 2.4.1.17 | - | -
UDP-glucuronate beta-D-glucuronosyltransferase | UDPglucuronate + Trichloroethanol <-> UDP + Urochloralic acid | cytosol | 2.4.1.17 | - | -
rxn11787 | UDPglucuronate + SN-38 <-> UDP + SN-38G | cytosol | 2.4.1.17 | - | -
rxn11789 | UDPglucuronate + Codeine <-> UDP + Codeine-6-glucuronide | cytosol | 2.4.1.17 | - | -
rxn11790 | UDPglucuronate + Morphine <-> UDP + Morphine-3-glucuronide | cytosol | 2.4.1.17 | - | -
rxn11791 | UDPglucuronate + Morphine <-> UDP + Morphine-6-glucuronide | cytosol | 2.4.1.17 | - | -
UDPglucuronate beta-D-glucuronosyltransferase (acceptor-unspecific) | UDPglucuronate + ROH <-> UDP + Glucuronide | cytosol | 2.4.1.17 | - | -
UDP-glucuronate glucuronohydrolase | H2O + UDPglucuronate -> UDP + Glucuronate | cytosol | 2.4.1.17 | - | -
UDP-glucuronate glucuronohydrolase | H2O + UDPglucuronate -> UDP + beta-D-Glucuronic acid | cytosol | 2.4.1.17 | - | -
R09426 | UDPglucuronate + 4-(Methylnitrosamino)-1-(3-pyridyl)-1-butanol <-> UDP + 4-(Methylnitrosamino)-1-(3-pyridyl)-1-butanol glucuronide | cytosol | 2.4.1.17 | - | -
R09427 | H+ + UDPglucuronate + 4-(Methylnitrosamino)-1-(3-pyridyl)-1-butanol <-> UDP + NNAL-N-glucuronide | cytosol | 2.4.1.17 | - | -